One subsystem of Model Exported from COBRA Toolbox (hongzhonglu/yeast_GEM_multi_omics_analysis), a genome-scale metabolic model of Saccharomyces cerevisiae S288C: 243 reactions and 17 genes (part 2 of 2).

115. PC (1-18:1, 2-16:1) diacylglycerol (1-18:0, 2-18:1) acyltransferase, ER membrane
   diglyceride (1-18:0, 2-18:1) + phosphatidylcholine (1-18:1, 2-16:1) <=> triglyceride (1-18:0, 2-18:1, 3-16:1) + 1-acylglycerophosphocholine (18:1)  (cytoplasm)
   Genes: LRO1

116. PC (1-18:1, 2-18:1) diacylglycerol (1-18:0, 2-18:1) acyltransferase, ER membrane
   diglyceride (1-18:0, 2-18:1) + phosphatidylcholine (1-18:1, 2-18:1) <=> triglyceride (1-18:0, 2-18:1, 3-18:1) + 1-acylglycerophosphocholine (18:1)  (cytoplasm)
   Genes: LRO1

117. PE (1-16:0, 2-18:1) diacylglycerol (1-18:0, 2-18:1) acyltransferase, ER membrane
   diglyceride (1-18:0, 2-18:1) + phosphatidylethanolamine (1-16:0, 2-18:1) <=> triglyceride (1-18:0, 2-18:1, 3-18:1) + 1-acylglycerophosphoethanolamine (16:0)  (cytoplasm)
   Genes: LRO1

118. PE (1-16:1, 2-18:1) diacylglycerol (1-18:0, 2-18:1) acyltransferase, ER membrane
   diglyceride (1-18:0, 2-18:1) + phosphatidylethanolamine (1-16:1, 2-18:1) <=> triglyceride (1-18:0, 2-18:1, 3-18:1) + 1-acylglycerophosphoethanolamine (16:1)  (cytoplasm)
   Genes: LRO1

119. PE (1-18:0, 2-18:1) diacylglycerol (1-18:0, 2-18:1) acyltransferase, ER membrane
   diglyceride (1-18:0, 2-18:1) + phosphatidylethanolamine (1-18:0, 2-18:1) <=> triglyceride (1-18:0, 2-18:1, 3-18:1) + 1-acylglycerophosphoethanolamine (18:0)  (cytoplasm)
   Genes: LRO1

120. PE (1-18:1, 2-18:1) diacylglycerol (1-18:0, 2-18:1) acyltransferase, ER membrane
   diglyceride (1-18:0, 2-18:1) + phosphatidylethanolamine (1-18:1, 2-18:1) <=> triglyceride (1-18:0, 2-18:1, 3-18:1) + 1-acylglycerophosphoethanolamine (18:1)  (cytoplasm)
   Genes: LRO1

121. PC (1-16:0, 2-18:1) diacylglycerol (1-18:0, 2-18:1) acyltransferase, ER membrane
   diglyceride (1-18:0, 2-18:1) + phosphatidylcholine (1-16:0, 2-18:1) <=> triglyceride (1-18:0, 2-18:1, 3-18:1) + 1-acylglycerophosphocholine (16:0)  (cytoplasm)
   Genes: LRO1

122. PC (1-16:1, 2-18:1) diacylglycerol (1-18:0, 2-18:1) acyltransferase, ER membrane
   diglyceride (1-18:0, 2-18:1) + phosphatidylcholine (1-16:1, 2-18:1) <=> triglyceride (1-18:0, 2-18:1, 3-18:1) + 1-acylglycerophosphocholine (16:1)  (cytoplasm)
   Genes: LRO1

123. PC (1-18:0, 2-18:1) diacylglycerol (1-18:0, 2-18:1) acyltransferase, ER membrane
   diglyceride (1-18:0, 2-18:1) + phosphatidylcholine (1-18:0, 2-18:1) <=> triglyceride (1-18:0, 2-18:1, 3-18:1) + 1-acylglycerophosphocholine (18:0)  (cytoplasm)
   Genes: LRO1

124. PC (1-18:0, 2-16:1) diacylglycerol (1-18:1, 2-18:1) acyltransferase, ER membrane
   diglyceride (1-18:1, 2-18:1) + phosphatidylcholine (1-18:0, 2-16:1) <=> triglyceride (1-18:1, 2-18:1, 3-16:1) + 1-acylglycerophosphocholine (18:0)  (cytoplasm)
   Genes: LRO1

125. PE (1-16:0, 2-16:1) diacylglycerol (1-18:1, 2-18:1) acyltransferase, ER membrane
   diglyceride (1-18:1, 2-18:1) + phosphatidylethanolamine (1-16:0, 2-16:1) <=> triglyceride (1-18:1, 2-18:1, 3-16:1) + 1-acylglycerophosphoethanolamine (16:0)  (cytoplasm)
   Genes: LRO1

126. PE (1-16:1, 2-16:1) diacylglycerol (1-18:1, 2-18:1) acyltransferase, ER membrane
   diglyceride (1-18:1, 2-18:1) + phosphatidylethanolamine (1-16:1, 2-16:1) <=> triglyceride (1-18:1, 2-18:1, 3-16:1) + 1-acylglycerophosphoethanolamine (16:1)  (cytoplasm)
   Genes: LRO1

127. PE (1-18:0, 2-16:1) diacylglycerol (1-18:1, 2-18:1) acyltransferase, ER membrane
   diglyceride (1-18:1, 2-18:1) + phosphatidylethanolamine (1-18:0, 2-16:1) <=> triglyceride (1-18:1, 2-18:1, 3-16:1) + 1-acylglycerophosphoethanolamine (18:0)  (cytoplasm)
   Genes: LRO1

128. PE (1-18:1, 2-16:1) diacylglycerol (1-18:1, 2-18:1) acyltransferase, ER membrane
   diglyceride (1-18:1, 2-18:1) + phosphatidylethanolamine (1-18:1, 2-16:1) <=> triglyceride (1-18:1, 2-18:1, 3-16:1) + 1-acylglycerophosphoethanolamine (18:1)  (cytoplasm)
   Genes: LRO1

129. PC (1-16:0, 2-16:1) diacylglycerol (1-18:1, 2-18:1) acyltransferase, ER membrane
   diglyceride (1-18:1, 2-18:1) + phosphatidylcholine (1-16:0, 2-16:1) <=> triglyceride (1-18:1, 2-18:1, 3-16:1) + 1-acylglycerophosphocholine (16:0)  (cytoplasm)
   Genes: LRO1

130. PC (1-16:1, 2-16:1) diacylglycerol (1-18:1, 2-18:1) acyltransferase, ER membrane
   diglyceride (1-18:1, 2-18:1) + phosphatidylcholine (1-16:1, 2-16:1) <=> triglyceride (1-18:1, 2-18:1, 3-16:1) + 1-acylglycerophosphocholine (16:1)  (cytoplasm)
   Genes: LRO1

131. PC (1-18:1, 2-16:1) diacylglycerol (1-18:1, 2-18:1) acyltransferase, ER membrane
   diglyceride (1-18:1, 2-18:1) + phosphatidylcholine (1-18:1, 2-16:1) <=> triglyceride (1-18:1, 2-18:1, 3-16:1) + 1-acylglycerophosphocholine (18:1)  (cytoplasm)
   Genes: LRO1

132. PC (1-18:1, 2-18:1) diacylglycerol (1-18:1, 2-18:1) acyltransferase, ER membrane
   diglyceride (1-18:1, 2-18:1) + phosphatidylcholine (1-18:1, 2-18:1) <=> triglyceride (1-18:1, 2-18:1, 3-18:1) + 1-acylglycerophosphocholine (18:1)  (cytoplasm)
   Genes: LRO1

133. PE (1-16:0, 2-18:1) diacylglycerol (1-18:1, 2-18:1) acyltransferase, ER membrane
   diglyceride (1-18:1, 2-18:1) + phosphatidylethanolamine (1-16:0, 2-18:1) <=> triglyceride (1-18:1, 2-18:1, 3-18:1) + 1-acylglycerophosphoethanolamine (16:0)  (cytoplasm)
   Genes: LRO1

134. PE (1-16:1, 2-18:1) diacylglycerol (1-18:1, 2-18:1) acyltransferase, ER membrane
   diglyceride (1-18:1, 2-18:1) + phosphatidylethanolamine (1-16:1, 2-18:1) <=> triglyceride (1-18:1, 2-18:1, 3-18:1) + 1-acylglycerophosphoethanolamine (16:1)  (cytoplasm)
   Genes: LRO1

135. PE (1-18:0, 2-18:1) diacylglycerol (1-18:1, 2-18:1) acyltransferase, ER membrane
   diglyceride (1-18:1, 2-18:1) + phosphatidylethanolamine (1-18:0, 2-18:1) <=> triglyceride (1-18:1, 2-18:1, 3-18:1) + 1-acylglycerophosphoethanolamine (18:0)  (cytoplasm)
   Genes: LRO1

136. PE (1-18:1, 2-18:1) diacylglycerol (1-18:1, 2-18:1) acyltransferase, ER membrane
   diglyceride (1-18:1, 2-18:1) + phosphatidylethanolamine (1-18:1, 2-18:1) <=> triglyceride (1-18:1, 2-18:1, 3-18:1) + 1-acylglycerophosphoethanolamine (18:1)  (cytoplasm)
   Genes: LRO1

137. PC (1-16:0, 2-18:1) diacylglycerol (1-18:1, 2-18:1) acyltransferase, ER membrane
   diglyceride (1-18:1, 2-18:1) + phosphatidylcholine (1-16:0, 2-18:1) <=> triglyceride (1-18:1, 2-18:1, 3-18:1) + 1-acylglycerophosphocholine (16:0)  (cytoplasm)
   Genes: LRO1

138. PC (1-16:1, 2-18:1) diacylglycerol (1-18:1, 2-18:1) acyltransferase, ER membrane
   diglyceride (1-18:1, 2-18:1) + phosphatidylcholine (1-16:1, 2-18:1) <=> triglyceride (1-18:1, 2-18:1, 3-18:1) + 1-acylglycerophosphocholine (16:1)  (cytoplasm)
   Genes: LRO1

139. PC (1-18:0, 2-18:1) diacylglycerol (1-18:1, 2-18:1) acyltransferase, ER membrane
   diglyceride (1-18:1, 2-18:1) + phosphatidylcholine (1-18:0, 2-18:1) <=> triglyceride (1-18:1, 2-18:1, 3-18:1) + 1-acylglycerophosphocholine (18:0)  (cytoplasm)
   Genes: LRO1

140. diacylglycerol acyltransferase (1-16:1, 2-16:1, 3-18:0), ER membrane
   stearoyl-CoA + diglyceride (1-16:1, 2-16:1) => coenzyme A + triglyceride (1-16:1, 2-16:1, 3-18:0)  (cytoplasm)
   Genes: ARE1 or ARE2 or DGA1

141. diacylglycerol acyltransferase (1-16:1, 2-16:1, 3-18:1), ER membrane
   oleoyl-CoA + diglyceride (1-16:1, 2-16:1) => coenzyme A + triglyceride (1-16:1, 2-16:1, 3-18:1)  (cytoplasm)
   Genes: ARE1 or ARE2 or DGA1

142. 1-acyl-sn-glycerol-3-phosphate acyltransferase (1-16:1, 2-18:1), ER membrane
   oleoyl-CoA + 1-acyl-sn-glycerol 3-phosphate (16:1) => coenzyme A + phosphatidate (1-16:1, 2-18:1)  (cytoplasm)
   Genes: SLC1 or ALE1

143. glycerol-3-phosphate acyltransferase (18:0), ER membrane
   2 H+ + stearoyl-CoA + glycerol 3-phosphate => coenzyme A + 1-acyl-sn-glycerol 3-phosphate (18:0)  (cytoplasm)
   Genes: GPT2
   Note: model.S(1281,1002) curated (PR #222)

144. 1-acyl-sn-glycerol-3-phosphate acyltransferase (1-18:0, 2-16:1), ER membrane
   palmitoleoyl-CoA(4-) + 1-acyl-sn-glycerol 3-phosphate (18:0) => coenzyme A + phosphatidate (1-18:0, 2-16:1)  (cytoplasm)
   Genes: ALE1

145. 1-acyl-sn-glycerol-3-phosphate acyltransferase (1-18:0, 2-18:1), ER membrane
   oleoyl-CoA + 1-acyl-sn-glycerol 3-phosphate (18:0) => coenzyme A + phosphatidate (1-18:0, 2-18:1)  (cytoplasm)
   Genes: SLC1 or ALE1

146. glycerol-3-phosphate acyltransferase (18:1), ER membrane
   2 H+ + oleoyl-CoA + glycerol 3-phosphate => coenzyme A + 1-acyl-sn-glycerol 3-phosphate (18:1)  (cytoplasm)
   Genes: GPT2
   Note: model.S(1281,1003) curated (PR #222)

147. 1-acyl-sn-glycerol-3-phosphate acyltransferase (1-18:1, 2-16:1), ER membrane
   palmitoleoyl-CoA(4-) + 1-acyl-sn-glycerol 3-phosphate (18:1) => coenzyme A + phosphatidate (1-18:1, 2-16:1)  (cytoplasm)
   Genes: ALE1

148. 1-acyl-sn-glycerol-3-phosphate acyltransferase (1-18:1, 2-18:1), ER membrane
   oleoyl-CoA + 1-acyl-sn-glycerol 3-phosphate (18:1) => coenzyme A + phosphatidate (1-18:1, 2-18:1)  (cytoplasm)
   Genes: SLC1 or ALE1

149. PA phosphatase (1-18:1, 2-18:1), ER membrane
   H2O + phosphatidate (1-18:1, 2-18:1) => 2 H+ + phosphate + diglyceride (1-18:1, 2-18:1)  (cytoplasm)
   Genes: PAH1
   Note: model.S(1281,1043) curated (PR #222)

150. diacylglycerol acyltransferase (1-18:1, 2-18:1, 3-16:0), ER membrane
   palmitoyl-CoA + diglyceride (1-18:1, 2-18:1) => coenzyme A + triglyceride (1-18:1, 2-18:1, 3-16:0)  (cytoplasm)
   Genes: ARE1 or ARE2 or DGA1

151. diacylglycerol acyltransferase (1-18:1, 2-18:1, 3-16:1), ER membrane
   palmitoleoyl-CoA(4-) + diglyceride (1-18:1, 2-18:1) => coenzyme A + triglyceride (1-18:1, 2-18:1, 3-16:1)  (cytoplasm)
   Genes: ARE1 or ARE2 or DGA1

152. diacylglycerol acyltransferase (1-18:1, 2-18:1, 3-18:0), ER membrane
   stearoyl-CoA + diglyceride (1-18:1, 2-18:1) => coenzyme A + triglyceride (1-18:1, 2-18:1, 3-18:0)  (cytoplasm)
   Genes: ARE1 or ARE2 or DGA1

153. diacylglycerol acyltransferase (1-18:1, 2-18:1, 3-18:1), ER membrane
   oleoyl-CoA + diglyceride (1-18:1, 2-18:1) => coenzyme A + triglyceride (1-18:1, 2-18:1, 3-18:1)  (cytoplasm)
   Genes: ARE1 or ARE2 or DGA1

154. dihydroxyacetone phosphate acyltransferase (16:0), ER membrane
   2 H+ + palmitoyl-CoA + dihydroxyacetone phosphate => coenzyme A + acylglycerone phosphate (16:0)  (cytoplasm)
   Genes: SCT1 or GPT2
   Note: model.S(1281,1004) curated (PR #222)

155. dihydroxyacetone phosphate acyltransferase (16:1), ER membrane
   2 H+ + palmitoleoyl-CoA(4-) + dihydroxyacetone phosphate => coenzyme A + acylglycerone phosphate (16:1)  (cytoplasm)
   Genes: SCT1 or GPT2
   Note: model.S(1281,1005) curated (PR #222)

156. dihydroxyacetone phosphate acyltransferase (18:0), ER membrane
   2 H+ + stearoyl-CoA + dihydroxyacetone phosphate => coenzyme A + acylglycerone phosphate (18:0)  (cytoplasm)
   Genes: GPT2
   Note: model.S(1281,1006) curated (PR #222)

157. dihydroxyacetone phosphate acyltransferase (18:1), ER membrane
   2 H+ + oleoyl-CoA + dihydroxyacetone phosphate => coenzyme A + acylglycerone phosphate (18:1)  (cytoplasm)
   Genes: GPT2
   Note: model.S(1281,1007) curated (PR #222)

158. glycerol-3-phosphate acyltransferase (16:0), lipid particle
   glycerol 3-phosphate + 2 H+ + palmitoyl-CoA => coenzyme A + 1-acyl-sn-glycerol 3-phosphate (16:0)  (cytoplasm)
   Genes: GPT2
   Note: model.S(1281,1008) curated (PR #222)

159. 1-acyl-sn-glycerol-3-phosphate acyltransferase (1-16:0, 2-18:1), lipid particle
   oleoyl-CoA + 1-acyl-sn-glycerol 3-phosphate (16:0) => coenzyme A + phosphatidate (1-16:0, 2-18:1)  (cytoplasm)
   Genes: SLC1 or TGL4 or TGL5

160. glycerol-3-phosphate acyltransferase (16:1), lipid particle
   glycerol 3-phosphate + 2 H+ + palmitoleoyl-CoA(4-) => coenzyme A + 1-acyl-sn-glycerol 3-phosphate (16:1)  (cytoplasm)
   Genes: GPT2
   Note: model.S(1281,1009) curated (PR #222)

161. 1-acyl-sn-glycerol-3-phosphate acyltransferase (1-16:1, 2-18:1), lipid particle
   oleoyl-CoA + 1-acyl-sn-glycerol 3-phosphate (16:1) => coenzyme A + phosphatidate (1-16:1, 2-18:1)  (cytoplasm)
   Genes: SLC1 or TGL4 or TGL5

162. glycerol-3-phosphate acyltransferase (18:0), lipid particle
   glycerol 3-phosphate + 2 H+ + stearoyl-CoA => coenzyme A + 1-acyl-sn-glycerol 3-phosphate (18:0)  (cytoplasm)
   Genes: GPT2
   Note: model.S(1281,1010) curated (PR #222)

163. 1-acyl-sn-glycerol-3-phosphate acyltransferase (1-18:0, 2-18:1), lipid particle
   oleoyl-CoA + 1-acyl-sn-glycerol 3-phosphate (18:0) => coenzyme A + phosphatidate (1-18:0, 2-18:1)  (cytoplasm)
   Genes: SLC1 or TGL4 or TGL5

164. glycerol-3-phosphate acyltransferase (18:1), lipid particle
   glycerol 3-phosphate + 2 H+ + oleoyl-CoA => coenzyme A + 1-acyl-sn-glycerol 3-phosphate (18:1)  (cytoplasm)
   Genes: GPT2
   Note: model.S(1281,1011) curated (PR #222)

165. 1-acyl-sn-glycerol-3-phosphate acyltransferase (1-18:1, 2-18:1), lipid particle
   oleoyl-CoA + 1-acyl-sn-glycerol 3-phosphate (18:1) => coenzyme A + phosphatidate (1-18:1, 2-18:1)  (cytoplasm)
   Genes: SLC1 or TGL4 or TGL5

166. dihydroxyacetone phosphate acyltransferase (16:0), lipid particle
   dihydroxyacetone phosphate + 2 H+ + palmitoyl-CoA => coenzyme A + acylglycerone phosphate (16:0)  (cytoplasm)
   Genes: GPT2
   Note: model.S(605,1012) curated (PR #222)

167. dihydroxyacetone phosphate acyltransferase (16:1), lipid particle
   dihydroxyacetone phosphate + 2 H+ + palmitoleoyl-CoA(4-) => coenzyme A + acylglycerone phosphate (16:1)  (cytoplasm)
   Genes: GPT2
   Note: model.S(605,1013) curated (PR #222)

168. dihydroxyacetone phosphate acyltransferase (18:0), lipid particle
   dihydroxyacetone phosphate + 2 H+ + stearoyl-CoA => coenzyme A + acylglycerone phosphate (18:0)  (cytoplasm)
   Genes: GPT2
   Note: model.S(605,1014) curated (PR #222)

169. dihydroxyacetone phosphate acyltransferase (18:1), lipid particle
   dihydroxyacetone phosphate + 2 H+ + oleoyl-CoA => coenzyme A + acylglycerone phosphate (18:1)  (cytoplasm)
   Genes: GPT2
   Note: model.S(605,1015) curated (PR #222)

170. diacylglycerol acyltransferase (1-16:0, 2-16:1, 3-16:0), ER membrane
   palmitoyl-CoA + diglyceride (1-16:0, 2-16:1) => coenzyme A + triglyceride (1-16:0, 2-16:1, 3-16:0)  (cytoplasm)
   Genes: ARE1 or ARE2 or DGA1

171. diacylglycerol acyltransferase (1-16:0, 2-18:1, 3-16:0), ER membrane
   palmitoyl-CoA + diglyceride (1-16:0, 2-18:1) => coenzyme A + triglyceride (1-16:0, 2-18:1, 3-16:0)  (cytoplasm)
   Genes: ARE1 or ARE2 or DGA1

172. diacylglycerol acyltransferase (1-16:1, 2-18:1, 3-16:0), ER membrane
   palmitoyl-CoA + diglyceride (1-16:1, 2-18:1) => coenzyme A + triglyceride (1-16:1, 2-18:1, 3-16:0)  (cytoplasm)
   Genes: ARE1 or ARE2 or DGA1

173. diacylglycerol acyltransferase (1-18:0, 2-16:1, 3-16:0), ER membrane
   palmitoyl-CoA + diglyceride (1-18:0, 2-16:1) => coenzyme A + triglyceride (1-18:0, 2-16:1, 3-16:0)  (cytoplasm)
   Genes: ARE1 or ARE2 or DGA1

174. diacylglycerol acyltransferase (1-18:0, 2-18:1, 3-16:0), ER membrane
   palmitoyl-CoA + diglyceride (1-18:0, 2-18:1) => coenzyme A + triglyceride (1-18:0, 2-18:1, 3-16:0)  (cytoplasm)
   Genes: ARE1 or ARE2 or DGA1

175. diacylglycerol acyltransferase (1-18:1, 2-16:1, 3-16:0), ER membrane
   palmitoyl-CoA + diglyceride (1-18:1, 2-16:1) => coenzyme A + triglyceride (1-18:1, 2-16:1, 3-16:0)  (cytoplasm)
   Genes: ARE1 or ARE2 or DGA1

176. diacylglycerol acyltransferase (1-16:0, 2-16:1, 3-16:1), ER membrane
   palmitoleoyl-CoA(4-) + diglyceride (1-16:0, 2-16:1) => coenzyme A + triglyceride (1-16:0, 2-16:1, 3-16:1)  (cytoplasm)
   Genes: ARE1 or ARE2 or DGA1

177. diacylglycerol acyltransferase (1-16:0, 2-18:1, 3-16:1), ER membrane
   palmitoleoyl-CoA(4-) + diglyceride (1-16:0, 2-18:1) => coenzyme A + triglyceride (1-16:0, 2-18:1, 3-16:1)  (cytoplasm)
   Genes: ARE1 or ARE2 or DGA1

178. diacylglycerol acyltransferase (1-16:1, 2-18:1, 3-16:1), ER membrane
   palmitoleoyl-CoA(4-) + diglyceride (1-16:1, 2-18:1) => coenzyme A + triglyceride (1-16:1, 2-18:1, 3-16:1)  (cytoplasm)
   Genes: ARE1 or ARE2 or DGA1

179. diacylglycerol acyltransferase (1-18:0, 2-16:1, 3-16:1), ER membrane
   palmitoleoyl-CoA(4-) + diglyceride (1-18:0, 2-16:1) => coenzyme A + triglyceride (1-18:0, 2-16:1, 3-16:1)  (cytoplasm)
   Genes: ARE1 or ARE2 or DGA1

180. diacylglycerol acyltransferase (1-18:0, 2-18:1, 3-16:1), ER membrane
   palmitoleoyl-CoA(4-) + diglyceride (1-18:0, 2-18:1) => coenzyme A + triglyceride (1-18:0, 2-18:1, 3-16:1)  (cytoplasm)
   Genes: ARE1 or ARE2 or DGA1

181. diacylglycerol acyltransferase (1-18:1, 2-16:1, 3-16:1), ER membrane
   palmitoleoyl-CoA(4-) + diglyceride (1-18:1, 2-16:1) => coenzyme A + triglyceride (1-18:1, 2-16:1, 3-16:1)  (cytoplasm)
   Genes: ARE1 or ARE2 or DGA1

182. diacylglycerol acyltransferase (1-16:0, 2-16:1, 3-18:0), ER membrane
   stearoyl-CoA + diglyceride (1-16:0, 2-16:1) => coenzyme A + triglyceride (1-16:0, 2-16:1, 3-18:0)  (cytoplasm)
   Genes: ARE1 or ARE2 or DGA1

183. diacylglycerol acyltransferase (1-16:0, 2-18:1, 3-18:0), ER membrane
   stearoyl-CoA + diglyceride (1-16:0, 2-18:1) => coenzyme A + triglyceride (1-16:0, 2-18:1, 3-18:0)  (cytoplasm)
   Genes: ARE1 or ARE2 or DGA1

184. diacylglycerol acyltransferase (1-16:1, 2-18:1, 3-18:0), ER membrane
   stearoyl-CoA + diglyceride (1-16:1, 2-18:1) => coenzyme A + triglyceride (1-16:1, 2-18:1, 3-18:0)  (cytoplasm)
   Genes: ARE1 or ARE2 or DGA1

185. diacylglycerol acyltransferase (1-18:0, 2-16:1, 3-18:0), ER membrane
   stearoyl-CoA + diglyceride (1-18:0, 2-16:1) => coenzyme A + triglyceride (1-18:0, 2-16:1, 3-18:0)  (cytoplasm)
   Genes: ARE1 or ARE2 or DGA1

186. diacylglycerol acyltransferase (1-18:0, 2-18:1, 3-18:0), ER membrane
   stearoyl-CoA + diglyceride (1-18:0, 2-18:1) => coenzyme A + triglyceride (1-18:0, 2-18:1, 3-18:0)  (cytoplasm)
   Genes: ARE1 or ARE2 or DGA1

187. diacylglycerol acyltransferase (1-18:1, 2-16:1, 3-18:0), ER membrane
   stearoyl-CoA + diglyceride (1-18:1, 2-16:1) => coenzyme A + triglyceride (1-18:1, 2-16:1, 3-18:0)  (cytoplasm)
   Genes: ARE1 or ARE2 or DGA1

188. diacylglycerol acyltransferase (1-16:0, 2-16:1, 3-18:1), ER membrane
   oleoyl-CoA + diglyceride (1-16:0, 2-16:1) => coenzyme A + triglyceride (1-16:0, 2-16:1, 3-18:1)  (cytoplasm)
   Genes: ARE1 or ARE2 or DGA1

189. diacylglycerol acyltransferase (1-16:0, 2-18:1, 3-18:1), ER membrane
   oleoyl-CoA + diglyceride (1-16:0, 2-18:1) => coenzyme A + triglyceride (1-16:0, 2-18:1, 3-18:1)  (cytoplasm)
   Genes: ARE1 or ARE2 or DGA1

190. diacylglycerol acyltransferase (1-16:1, 2-18:1, 3-18:1), ER membrane
   oleoyl-CoA + diglyceride (1-16:1, 2-18:1) => coenzyme A + triglyceride (1-16:1, 2-18:1, 3-18:1)  (cytoplasm)
   Genes: ARE1 or ARE2 or DGA1

191. diacylglycerol acyltransferase (1-18:0, 2-16:1, 3-18:1), ER membrane
   oleoyl-CoA + diglyceride (1-18:0, 2-16:1) => coenzyme A + triglyceride (1-18:0, 2-16:1, 3-18:1)  (cytoplasm)
   Genes: ARE1 or ARE2 or DGA1

192. diacylglycerol acyltransferase (1-18:0, 2-18:1, 3-18:1), ER membrane
   oleoyl-CoA + diglyceride (1-18:0, 2-18:1) => coenzyme A + triglyceride (1-18:0, 2-18:1, 3-18:1)  (cytoplasm)
   Genes: ARE1 or ARE2 or DGA1

193. diacylglycerol acyltransferase (1-18:1, 2-16:1, 3-18:1), ER membrane
   oleoyl-CoA + diglyceride (1-18:1, 2-16:1) => coenzyme A + triglyceride (1-18:1, 2-16:1, 3-18:1)  (cytoplasm)
   Genes: ARE1 or ARE2 or DGA1

194. diacylglycerol acyltransferase (1-16:0, 2-16:1, 3-16:0), lipid particle
   palmitoyl-CoA + diglyceride (1-16:0, 2-16:1) => coenzyme A + triglyceride (1-16:0, 2-16:1, 3-16:0)  (cytoplasm)
   Genes: DGA1

195. diacylglycerol acyltransferase (1-16:0, 2-18:1, 3-16:0), lipid particle
   palmitoyl-CoA + diglyceride (1-16:0, 2-18:1) => coenzyme A + triglyceride (1-16:0, 2-18:1, 3-16:0)  (cytoplasm)
   Genes: DGA1

196. diacylglycerol acyltransferase (1-16:1, 2-16:1, 3-16:0), lipid particle
   palmitoyl-CoA + diglyceride (1-16:1, 2-16:1) => coenzyme A + triglyceride (1-16:1, 2-16:1, 3-16:0)  (cytoplasm)
   Genes: DGA1

197. diacylglycerol acyltransferase (1-16:1, 2-18:1, 3-16:0), lipid particle
   palmitoyl-CoA + diglyceride (1-16:1, 2-18:1) => coenzyme A + triglyceride (1-16:1, 2-18:1, 3-16:0)  (cytoplasm)
   Genes: DGA1

198. diacylglycerol acyltransferase (1-18:0, 2-16:1, 3-16:0), lipid particle
   palmitoyl-CoA + diglyceride (1-18:0, 2-16:1) => coenzyme A + triglyceride (1-18:0, 2-16:1, 3-16:0)  (cytoplasm)
   Genes: DGA1

199. diacylglycerol acyltransferase (1-18:0, 2-18:1, 3-16:0), lipid particle
   palmitoyl-CoA + diglyceride (1-18:0, 2-18:1) => coenzyme A + triglyceride (1-18:0, 2-18:1, 3-16:0)  (cytoplasm)
   Genes: DGA1

200. diacylglycerol acyltransferase (1-18:1, 2-16:1, 3-16:0), lipid particle
   palmitoyl-CoA + diglyceride (1-18:1, 2-16:1) => coenzyme A + triglyceride (1-18:1, 2-16:1, 3-16:0)  (cytoplasm)
   Genes: DGA1

201. diacylglycerol acyltransferase (1-18:1, 2-18:1, 3-16:0), lipid particle
   palmitoyl-CoA + diglyceride (1-18:1, 2-18:1) => coenzyme A + triglyceride (1-18:1, 2-18:1, 3-16:0)  (cytoplasm)
   Genes: DGA1

202. diacylglycerol acyltransferase (1-16:0, 2-16:1, 3-16:1), lipid particle
   palmitoleoyl-CoA(4-) + diglyceride (1-16:0, 2-16:1) => coenzyme A + triglyceride (1-16:0, 2-16:1, 3-16:1)  (cytoplasm)
   Genes: DGA1

203. diacylglycerol acyltransferase (1-16:0, 2-18:1, 3-16:1), lipid particle
   palmitoleoyl-CoA(4-) + diglyceride (1-16:0, 2-18:1) => coenzyme A + triglyceride (1-16:0, 2-18:1, 3-16:1)  (cytoplasm)
   Genes: DGA1

204. diacylglycerol acyltransferase (1-16:1, 2-16:1, 3-16:1), lipid particle
   palmitoleoyl-CoA(4-) + diglyceride (1-16:1, 2-16:1) => coenzyme A + triglyceride (1-16:1, 2-16:1, 3-16:1)  (cytoplasm)
   Genes: DGA1

205. diacylglycerol acyltransferase (1-16:1, 2-18:1, 3-16:1), lipid particle
   palmitoleoyl-CoA(4-) + diglyceride (1-16:1, 2-18:1) => coenzyme A + triglyceride (1-16:1, 2-18:1, 3-16:1)  (cytoplasm)
   Genes: DGA1

206. diacylglycerol acyltransferase (1-18:0, 2-16:1, 3-16:1), lipid particle
   palmitoleoyl-CoA(4-) + diglyceride (1-18:0, 2-16:1) => coenzyme A + triglyceride (1-18:0, 2-16:1, 3-16:1)  (cytoplasm)
   Genes: DGA1

207. diacylglycerol acyltransferase (1-18:0, 2-18:1, 3-16:1), lipid particle
   palmitoleoyl-CoA(4-) + diglyceride (1-18:0, 2-18:1) => coenzyme A + triglyceride (1-18:0, 2-18:1, 3-16:1)  (cytoplasm)
   Genes: DGA1

208. diacylglycerol acyltransferase (1-18:1, 2-16:1, 3-16:1), lipid particle
   palmitoleoyl-CoA(4-) + diglyceride (1-18:1, 2-16:1) => coenzyme A + triglyceride (1-18:1, 2-16:1, 3-16:1)  (cytoplasm)
   Genes: DGA1

209. diacylglycerol acyltransferase (1-18:1, 2-18:1, 3-16:1), lipid particle
   palmitoleoyl-CoA(4-) + diglyceride (1-18:1, 2-18:1) => coenzyme A + triglyceride (1-18:1, 2-18:1, 3-16:1)  (cytoplasm)
   Genes: DGA1

210. diacylglycerol acyltransferase (1-16:0, 2-16:1, 3-18:0), lipid particle
   stearoyl-CoA + diglyceride (1-16:0, 2-16:1) => coenzyme A + triglyceride (1-16:0, 2-16:1, 3-18:0)  (cytoplasm)
   Genes: DGA1

211. diacylglycerol acyltransferase (1-16:0, 2-18:1, 3-18:0), lipid particle
   stearoyl-CoA + diglyceride (1-16:0, 2-18:1) => coenzyme A + triglyceride (1-16:0, 2-18:1, 3-18:0)  (cytoplasm)
   Genes: DGA1

212. diacylglycerol acyltransferase (1-16:1, 2-16:1, 3-18:0), lipid particle
   stearoyl-CoA + diglyceride (1-16:1, 2-16:1) => coenzyme A + triglyceride (1-16:1, 2-16:1, 3-18:0)  (cytoplasm)
   Genes: DGA1

213. diacylglycerol acyltransferase (1-16:1, 2-18:1, 3-18:0), lipid particle
   stearoyl-CoA + diglyceride (1-16:1, 2-18:1) => coenzyme A + triglyceride (1-16:1, 2-18:1, 3-18:0)  (cytoplasm)
   Genes: DGA1

214. diacylglycerol acyltransferase (1-18:0, 2-16:1, 3-18:0), lipid particle
   stearoyl-CoA + diglyceride (1-18:0, 2-16:1) => coenzyme A + triglyceride (1-18:0, 2-16:1, 3-18:0)  (cytoplasm)
   Genes: DGA1

215. diacylglycerol acyltransferase (1-18:0, 2-18:1, 3-18:0), lipid particle
   stearoyl-CoA + diglyceride (1-18:0, 2-18:1) => coenzyme A + triglyceride (1-18:0, 2-18:1, 3-18:0)  (cytoplasm)
   Genes: DGA1

216. diacylglycerol acyltransferase (1-18:1, 2-16:1, 3-18:0), lipid particle
   stearoyl-CoA + diglyceride (1-18:1, 2-16:1) => coenzyme A + triglyceride (1-18:1, 2-16:1, 3-18:0)  (cytoplasm)
   Genes: DGA1

217. diacylglycerol acyltransferase (1-18:1, 2-18:1, 3-18:0), lipid particle
   stearoyl-CoA + diglyceride (1-18:1, 2-18:1) => coenzyme A + triglyceride (1-18:1, 2-18:1, 3-18:0)  (cytoplasm)
   Genes: DGA1

218. diacylglycerol acyltransferase (1-16:0, 2-16:1, 3-18:1), lipid particle
   oleoyl-CoA + diglyceride (1-16:0, 2-16:1) => coenzyme A + triglyceride (1-16:0, 2-16:1, 3-18:1)  (cytoplasm)
   Genes: DGA1

219. diacylglycerol acyltransferase (1-16:0, 2-18:1, 3-18:1), lipid particle
   oleoyl-CoA + diglyceride (1-16:0, 2-18:1) => coenzyme A + triglyceride (1-16:0, 2-18:1, 3-18:1)  (cytoplasm)
   Genes: DGA1

220. diacylglycerol acyltransferase (1-16:1, 2-16:1, 3-18:1), lipid particle
   oleoyl-CoA + diglyceride (1-16:1, 2-16:1) => coenzyme A + triglyceride (1-16:1, 2-16:1, 3-18:1)  (cytoplasm)
   Genes: DGA1

221. diacylglycerol acyltransferase (1-16:1, 2-18:1, 3-18:1), lipid particle
   oleoyl-CoA + diglyceride (1-16:1, 2-18:1) => coenzyme A + triglyceride (1-16:1, 2-18:1, 3-18:1)  (cytoplasm)
   Genes: DGA1

222. diacylglycerol acyltransferase (1-18:0, 2-16:1, 3-18:1), lipid particle
   oleoyl-CoA + diglyceride (1-18:0, 2-16:1) => coenzyme A + triglyceride (1-18:0, 2-16:1, 3-18:1)  (cytoplasm)
   Genes: DGA1

223. diacylglycerol acyltransferase (1-18:0, 2-18:1, 3-18:1), lipid particle
   oleoyl-CoA + diglyceride (1-18:0, 2-18:1) => coenzyme A + triglyceride (1-18:0, 2-18:1, 3-18:1)  (cytoplasm)
   Genes: DGA1

224. diacylglycerol acyltransferase (1-18:1, 2-16:1, 3-18:1), lipid particle
   oleoyl-CoA + diglyceride (1-18:1, 2-16:1) => coenzyme A + triglyceride (1-18:1, 2-16:1, 3-18:1)  (cytoplasm)
   Genes: DGA1

225. diacylglycerol acyltransferase (1-18:1, 2-18:1, 3-18:1), lipid particle
   oleoyl-CoA + diglyceride (1-18:1, 2-18:1) => coenzyme A + triglyceride (1-18:1, 2-18:1, 3-18:1)  (cytoplasm)
   Genes: DGA1

226. PA kinase (1-16:0, 2-16:1), Golgi membrane
   phosphatidate (1-16:0, 2-16:1) + H+ + ATP <=> ADP + 1,2-diacylglycerol 3-diphosphate (1-16:0, 2-16:1)  (cytoplasm)
   Note: model.S(1640,2934) curated (PR #222)

227. PA kinase (1-16:1, 2-16:1), Golgi membrane
   phosphatidate (1-16:1, 2-16:1) + H+ + ATP <=> ADP + 1,2-diacylglycerol 3-diphosphate (1-16:1, 2-16:1)  (cytoplasm)
   Note: model.S(1640,2935) curated (PR #222)

228. PA kinase (1-18:0, 2-16:1), Golgi membrane
   phosphatidate (1-18:0, 2-16:1) + H+ + ATP <=> ADP + 1,2-diacylglycerol 3-diphosphate (1-18:0, 2-16:1)  (cytoplasm)
   Note: model.S(1640,2936) curated (PR #222)

229. PA kinase (1-18:1, 2-16:1), Golgi membrane
   phosphatidate (1-18:1, 2-16:1) + H+ + ATP <=> ADP + 1,2-diacylglycerol 3-diphosphate (1-18:1, 2-16:1)  (cytoplasm)
   Note: model.S(1640,2937) curated (PR #222)

230. PA kinase (1-16:0, 2-18:1), Golgi membrane
   phosphatidate (1-16:0, 2-18:1) + H+ + ATP <=> ADP + 1,2-diacylglycerol 3-diphosphate (1-16:0, 2-18:1)  (cytoplasm)
   Note: model.S(1640,2938) curated (PR #222)

231. PA kinase (1-16:1, 2-18:1), Golgi membrane
   phosphatidate (1-16:1, 2-18:1) + H+ + ATP <=> ADP + 1,2-diacylglycerol 3-diphosphate (1-16:1, 2-18:1)  (cytoplasm)
   Note: model.S(1640,2939) curated (PR #222)

232. PA kinase (1-18:0, 2-18:1), Golgi membrane
   phosphatidate (1-18:0, 2-18:1) + H+ + ATP <=> ADP + 1,2-diacylglycerol 3-diphosphate (1-18:0, 2-18:1)  (cytoplasm)
   Note: model.S(1640,2940) curated (PR #222)

233. PA kinase (1-18:1, 2-18:1), Golgi membrane
   phosphatidate (1-18:1, 2-18:1) + H+ + ATP <=> ADP + 1,2-diacylglycerol 3-diphosphate (1-18:1, 2-18:1)  (cytoplasm)
   Note: model.S(1640,2941) curated (PR #222)

234. PA kinase (1-16:0, 2-16:1), vacuolar membrane
   phosphatidate (1-16:0, 2-16:1) + H+ + ATP <=> ADP + 1,2-diacylglycerol 3-diphosphate (1-16:0, 2-16:1)  (cytoplasm)
   Note: model.S(1658,2942) curated (PR #222)

235. PA kinase (1-16:1, 2-16:1), vacuolar membrane
   phosphatidate (1-16:1, 2-16:1) + H+ + ATP <=> ADP + 1,2-diacylglycerol 3-diphosphate (1-16:1, 2-16:1)  (cytoplasm)
   Note: model.S(1658,2943) curated (PR #222)

236. PA kinase (1-18:0, 2-16:1), vacuolar membrane
   phosphatidate (1-18:0, 2-16:1) + H+ + ATP <=> ADP + 1,2-diacylglycerol 3-diphosphate (1-18:0, 2-16:1)  (cytoplasm)
   Note: model.S(1658,2944) curated (PR #222)

237. PA kinase (1-18:1, 2-16:1), vacuolar membrane
   phosphatidate (1-18:1, 2-16:1) + H+ + ATP <=> ADP + 1,2-diacylglycerol 3-diphosphate (1-18:1, 2-16:1)  (cytoplasm)
   Note: model.S(1658,2945) curated (PR #222)

238. PA kinase (1-16:0, 2-18:1), vacuolar membrane
   phosphatidate (1-16:0, 2-18:1) + H+ + ATP <=> ADP + 1,2-diacylglycerol 3-diphosphate (1-16:0, 2-18:1)  (cytoplasm)
   Note: model.S(1658,2946) curated (PR #222)

239. PA kinase (1-16:1, 2-18:1), vacuolar membrane
   phosphatidate (1-16:1, 2-18:1) + H+ + ATP <=> ADP + 1,2-diacylglycerol 3-diphosphate (1-16:1, 2-18:1)  (cytoplasm)
   Note: model.S(1658,2947) curated (PR #222)

240. PA kinase (1-18:0, 2-18:1), vacuolar membrane
   phosphatidate (1-18:0, 2-18:1) + H+ + ATP <=> ADP + 1,2-diacylglycerol 3-diphosphate (1-18:0, 2-18:1)  (cytoplasm)
   Note: model.S(1658,2948) curated (PR #222)

241. PA kinase (1-18:1, 2-18:1), vacuolar membrane
   phosphatidate (1-18:1, 2-18:1) + H+ + ATP <=> ADP + 1,2-diacylglycerol 3-diphosphate (1-18:1, 2-18:1)  (cytoplasm)
   Note: model.S(1658,2949) curated (PR #222)

242. Glycerol-2-phosphate phosphohydrolase
   H2O + glycerol 2-phosphate(2-) => glycerol + phosphate  (cytoplasm)

243. glycerol-1-phosphate phosphohydrolase
   H2O + glycerol 1-phosphate => glycerol + phosphate  (cytoplasm)
   Genes: GPP1 or GPP2
   Note: added after the Biolog update (PR #149); glycerol 1-phosphate_P Source

Subsystem: Glycerolipid metabolism